One subsystem of Gut microbiome atlas model msp_0903, a genome-scale metabolic model of Oscillibacter sp. 57 20 (metagenomic species pangenome msp_0903): 14 reactions.
The model file names no subsystems; reactions are grouped by the subsystem or pathway that their identifiers have in BiGG, VMH, KEGG or MetaCyc, so a group may be only a fragment of its pathway.

1. 2-Hydroxybutane-1,2,4-tricarboxylate 2-oxoglutarate-lyase, EC 2.3.3.14, 4.1.3.21
   H2O + Acetyl-CoA + 2-Oxoglutarate => CoA + H+ + Homocitrate  (cytosol)

2. 2-Hydroxybutane-1,2,4-tricarboxylate hydro-lyase, EC 4.2.1.36, 4.2.1.79
   Homocitrate <=> H2O + cis-Homoaconitate  (cytosol)

3. Homoisocitrate hydro-lyase, EC 4.2.1.36
   Homoisocitrate <=> H2O + cis-Homoaconitate  (cytosol)

4. L-2-Aminoadipate:2-oxoglutarate aminotransferase, EC 2.6.1.39
   2-Oxoglutarate + L-2-Aminoadipate <=> L-Glutamate + 2-Oxoadipate  (cytosol)

5. Acetyl-L,L-diaminopimelate aminotransferase, EC 2.6.1.-
   2-Oxoglutarate + N-acetyl-LL-2,6-diaminopimelate <=> L-Glutamate + L-2-Acetamido-6-oxopimelate  (cytosol)

6. Acetyl-CoA:L-2,3,4,5-tetrahydrodipicolinate N2-acetyltransferase, EC 2.3.1.89
   H2O + Acetyl-CoA + tetrahydrodipicolinate <=> CoA + L-2-Acetamido-6-oxopimelate  (cytosol)

7. N6-Acetyl-LL-2,6-diaminoheptanedioate amidohydrolase, EC 3.5.1.47
   H2O + N-acetyl-LL-2,6-diaminopimelate => Acetate + LL-2,6-Diaminopimelate  (cytosol)

8. N-Succinyl-LL-2,6-diaminoheptanedioate amidohydrolase, EC 3.5.1.18
   H2O + N-Succinyl-L-2,6-diaminopimelate <=> Succinate + LL-2,6-Diaminopimelate  (cytosol)

9. LL-2,6-Diaminoheptanedioate 2-epimerase, EC 5.1.1.7
   LL-2,6-Diaminopimelate <=> meso-2,6-Diaminopimelate  (cytosol)

10. meso-2,6-Diaminoheptanedioate carboxy-lyase, EC 4.1.1.20
   H+ + meso-2,6-Diaminopimelate => CO2 + L-Lysine  (cytosol)

11. UDP-N-acetylmuramoyl-L-alanyl-D-glutamate:meso-2,6-, EC 6.3.2.13
   ATP + meso-2,6-Diaminopimelate + UDP-N-acetylmuramoyl-L-alanyl-D-glutamate => ADP + Phosphate + H+ + UDP-N-acetylmuramoyl-L-alanyl-D-gamma-glutamyl-meso-2-6-diaminopimelate  (cytosol)

12. UDP-N-acetylmuramoyl-L-alanyl-D-glutamyl-meso-2,6-, EC 6.3.2.10, 6.3.2.15
   ATP + Ala-Ala + UDP-N-acetylmuramoyl-L-alanyl-D-gamma-glutamyl-meso-2-6-diaminopimelate => ADP + Phosphate + H+ + UDP-N-acetylmuramoyl-L-alanyl-D-glutamyl-6-carboxy-L-lysyl-D-alanyl- D-alanine  (cytosol)

13. 2,3,4,5-Tetrahydrodipicolinate:NAD+ oxidoreductase, EC 1.3.1.26
   NAD + tetrahydrodipicolinate <=> NADH + H+ + Dihydrodipicolinate  (cytosol)

14. 2,3,4,5-Tetrahydrodipicolinate:NADP+ oxidoreductase, EC 1.3.1.26
   NADP + tetrahydrodipicolinate <=> NADPH + H+ + Dihydrodipicolinate  (cytosol)

Subsystem: Lysine biosynthesis